AGORA2 Staphylococcus aureus M1321: Vitamin B12 metabolism
Organism: Staphylococcus aureus M1321
11 reactions and 3 genes.

1. Cobinamide adenyltransferase (CBIAT), EC 2.5.1.17
   ATP + Cobinamide + H+ ⇌ Adenosyl cobinamide + triphosphate(5-)  (cytosol)

2. Adenosyl cobinamide kinase (ADOCBIK), EC 2.7.1.156
   Adenosyl cobinamide + ATP → Adenosyl cobinamide phosphate + ADP + H+  (cytosol)

3. Adenosyl cobinamide phosphate guanyltransferase (ACBIPGT), EC 2.7.1.156
   Adenosyl cobinamide phosphate + GTP + H+ → Adenosine-GDP-cobinamide + Diphosphate  (cytosol)

4. Adenosylcobalamin 5-phosphate synthase (ADOCBLS), EC 3.1.3.73
   Adenosine-GDP-cobinamide + N1-(alpha-D-ribosyl)-5,6-dimethylbenzimidazole → Adenosylcobalamin + GMP + H+  (cytosol)

5. cob(I)alamin adenosyltransferase (CBLAT), EC 2.5.1.17
   ATP + Cob(I)alamin + H+ ⇌ Adenosylcobalamin + triphosphate(5-)  (cytosol)

6. Oxygen Independent coproporphyrinogen-III oxidase (CPPPGO2), EC 1.3.99.22
   2 S-Adenosyl-L-methionine + Coproporphyrinogen III → 2 CO2 + 2 5-Deoxyadenosine + 2 L-methionine + Protoporphyrinogen IX  (cytosol)

7. alpha-ribazole 5-phosphate phosphatase (RZ5PP), EC 3.1.3.-
   N1-(5-Phospho-alpha-D-ribosyl)-5,6-dimethylbenzimidazole + H2O → phosphate + N1-(alpha-D-ribosyl)-5,6-dimethylbenzimidazole  (cytosol)

8. S adenosyl L methionine uroporphyrinogen III C methyltransferase (UPP3MT3)
   S-Adenosyl-L-methionine + Uroporphyrinogen III ⇌ S-Adenosyl-L-homocysteine + H+ + Precorrin 1  (cytosol)
   Genes: U7S_RS06020

9. S adenosyl L methionine precorrin 1 C methyltransferase (P1CM)
   S-Adenosyl-L-methionine + Precorrin 1 ⇌ S-Adenosyl-L-homocysteine + dihydrosirohydrochlorin  (cytosol)
   Genes: U7S_RS06020

10. sirohydrochlorin dehydrogenase (NAD) (SHCHD2), EC 1.3.1.76, 2.1.1.107
   dihydrosirohydrochlorin + NAD+ → H+ + NADH + sirohydrochlorin  (cytosol)
   Genes: 1158487.3.2408_2.peg or 1158487.3.2624_1.peg

11. sirohydrochlorin ferrochelatase (SHCHF), EC 2.1.1.107, 1.3.1.76, 4.99.1.4
   Fe2+ + sirohydrochlorin → 3 H+ + Siroheme  (cytosol)